One subsystem of Achromobacter xylosoxidans GCF_003031105.1 (cristalzucsd/Achromobacter_xylosoxidans), a genome-scale metabolic model of Achromobacter xylosoxidans: 191 reactions and 155 genes.
The model file names no subsystems; reactions are grouped by the subsystem or pathway that their identifiers have in BiGG, VMH, KEGG or MetaCyc, so a group may be only a fragment of its pathway.

- D-Ribulose 5-phosphate -> H+ + 3,4-dihydroxy-2-butanone 4-phosphate + Formate in the cytoplasm. 3,4-Dihydroxy-2-butanone-4-phosphate synthase (EC 4.1.99.12), encoded by G_WP_054448295__46__1 or ribB.
- 4-(1-D-Ribitylamino)-5-aminouracil + 3,4-dihydroxy-2-butanone 4-phosphate -> 6,7-Dimethyl-8-(1-D-ribityl)lumazine + Phosphate + 2 H2O in the cytoplasm. Riboflavin synthase (EC 2.5.1.9, 2.5.1.78), encoded by G_WP_026382704__46__1 or ribH.
- 2 6,7-Dimethyl-8-(1-D-ribityl)lumazine -> 4-(1-D-Ribitylamino)-5-aminouracil + Riboflavin in the cytoplasm. Riboflavin synthase (EC 2.5.1.9), encoded by G_WP_026382704__46__1.
- ATP + Riboflavin -> H+ + ADP + FMN in the cytoplasm. Riboflavin kinase (EC 2.7.1.26), encoded by I6I48_RS24930.
- H+ + ATP + FMN -> Diphosphate + FAD in the cytoplasm. FMN adenylyltransferase (EC 2.7.7.2), encoded by I6I48_RS24930.
- H+ + FMN + NADH -> NAD+ + Reduced FMN in the cytoplasm. FMN reductase (EC 1.5.1.41, 1.5.1.42, 1.5.1.36, 1.5.1.39, 1.5.1.-), encoded by I6I48_RS15450 or G_WP_107316268__46__1.
- H+ + FMN + NADPH -> NADP+ + Reduced FMN in the cytoplasm. FMN reductase (EC 1.5.1.38, 1.5.1.39, 1.5.1.-), encoded by G_WP_107316268__46__1.
- H+ + Riboflavin + NADPH -> NADP+ + Reduced riboflavin in the cytoplasm. Flavin reductase (EC 1.5.1.41, 1.5.1.30), encoded by I6I48_RS15450 or G_WP_107316168__46__1.
- H+ + Riboflavin + NADH -> NAD+ + Reduced riboflavin in the cytoplasm. Flavin reductase (NAD) (EC 1.5.1.41, 1.5.1.36), encoded by I6I48_RS15450.
- H+ + NADPH + Oxidized glutathione <-> 2 Reduced glutathione + NADP+ in the cytoplasm. Glutathione oxidoreductase (EC 1.8.1.7), encoded by gorA.
- Reduced glutathione + Formaldehyde <-> Hydroxymethylglutathione in the cytoplasm. Formaldehyde glutathione ligase (spontaneous) (EC 4.4.1.22), spontaneous (no gene).
- NAD+ + Hydroxymethylglutathione <-> H+ + S-Formylglutathione + NADH in the cytoplasm. Formaldehyde dehydrogenase (EC 1.1.1.284), encoded by G_WP_008164710__46__1.
- H2O + S-Formylglutathione -> H+ + Reduced glutathione + Formate in the cytoplasm. S-Formylglutathione hydralase (EC 3.1.2.12), encoded by fghA or fghA.
- ATP + 4-Amino-5-hydroxymethyl-2-methylpyrimidine -> H+ + 4-Amino-2-methyl-5-phosphomethylpyrimidine + ADP in the cytoplasm. Hydroxymethylpyrimidine kinase (ATP) (EC 2.7.1.49), encoded by G_WP_020925371__46__1 or G_WP_411674906__46__1.
- 4-Amino-2-methyl-5-phosphomethylpyrimidine + ATP -> ADP + 2-Methyl-4-amino-5-hydroxymethylpyrimidine diphosphate in the cytoplasm. Phosphomethylpyrimidine kinase (EC 2.7.4.7), encoded by G_WP_020925371__46__1 or G_WP_411674906__46__1.
- H+ + 2-Methyl-4-amino-5-hydroxymethylpyrimidine diphosphate + 4-Methyl-5-(2-phosphoethyl)-thiazole -> Diphosphate + Thiamin monophosphate in the cytoplasm. Thiamine-phosphate diphosphorylase (EC 2.5.1.3), encoded by thiE.
- ATP + Thiamin monophosphate -> Thiamine diphosphate + ADP in the cytoplasm. Thiamine-phosphate kinase (EC 2.7.4.16), encoded by G_WP_107316127__46__1.
- H2O + 2-Methyl-4-amino-5-hydroxymethylpyrimidine diphosphate -> H+ + 4-Amino-2-methyl-5-phosphomethylpyrimidine + Phosphate in the cytoplasm. 2-Methyl-4-amino-5-hydroxymethylpyrimidine diphosphatase, encoded by I6I48_RS17425.
- NAD+ + ATP -> H+ + ADP + NADP+ in the cytoplasm. NAD kinase (EC 2.7.1.23), encoded by I6I48_RS10440.
- Chorismate -> Isochorismate in the cytoplasm. Isochorismate synthase (EC 5.4.4.2), encoded by G_WP_107315893__46__1.
- Isochorismate + H2O -> Pyruvate + 2,3-Dihydro-2,3-dihydroxybenzoate in the cytoplasm. Isochorismatase (EC 3.3.2.1), encoded by G_WP_107316700__46__1 or G_WP_006388975__46__1 or G_WP_049054241__46__1.
- H+ + Glyceraldehyde 3-phosphate + Pyruvate -> 1-deoxy-D-xylulose 5-phosphate + CO2 in the cytoplasm. 1-deoxy-D-xylulose 5-phosphate synthase (EC 2.2.1.7), encoded by G_WP_006388365__46__1.
- IscS with bound sulfur + H+ + 1-deoxy-D-xylulose 5-phosphate + ATP + Dehydroglycine + NADPH -> Diphosphate + NADP+ + 2 H2O + 4-Methyl-5-(2-phosphoethyl)-thiazole + AMP + IscS sulfur acceptor protein + CO2 in the cytoplasm. Thiazole phosphate synthesis, encoded by G_WP_107315690__46__1 and G_WP_006389948__46__1.
- L-Cysteine + IscS sulfur acceptor protein -> IscS with bound sulfur + L-Alanine in the cytoplasm. ISC Cysteine desulfuration, encoded by G_WP_107315690__46__1.
- Pyridoxal 5'-phosphate + L-Alanine -> Pyridoxamine 5'-phosphate + Pyruvate in the cytoplasm. Alanine transaminase, encoded by I6I48_RS04285 or ltaE or glyA.
- O2 + Pyridoxamine 5'-phosphate + H2O -> Pyridoxal 5'-phosphate + Ammonium + Hydrogen peroxide in the cytoplasm. Pyridoxamine 5'-phosphate oxidase (EC 1.4.3.5), encoded by pdxH.
- Pyridoxal 5'-phosphate + D-Alanine -> Pyridoxamine 5'-phosphate + Pyruvate in the cytoplasm. D-alanine transaminase, encoded by glyA or I6I48_RS04285 or ltaE.
- Pyridoxamine 5'-phosphate + H2O -> Pyridoxamine + Phosphate in the cytoplasm. Hypothetical enyme (EC 3.1.3.74), encoded by I6I48_RS02690.
- Pyridoxamine + ATP -> H+ + ADP + Pyridoxamine 5'-phosphate in the cytoplasm. Pyridoxamine kinase (EC 2.7.1.35), encoded by pdxK.
- Pyridoxal 5'-phosphate + H2O -> Phosphate + Pyridoxal in the cytoplasm. Pyridoxal 5-phosphate phosphatase (EC 3.1.3.74), encoded by I6I48_RS02690.
- ATP + Pyridoxal -> Pyridoxal 5'-phosphate + H+ + ADP in the cytoplasm. Pyridoxal kinase (EC 2.7.1.35), encoded by pdxK.
- Pimeloyl-[acyl-carrier protein] + L-Alanine -> 8-Amino-7-oxononanoate + CO2 + Acyl carrier protein in the cytoplasm. 8-amino-7-oxononanoate synthase (EC 2.3.1.47), encoded by G_WP_192888245__46__1.
- S-Adenosyl-L-methionine + 8-Amino-7-oxononanoate <-> 7,8-Diaminononanoate + S-Adenosyl-4-methylthio-2-oxobutanoate in the cytoplasm. Adenosylmethionine-8-amino-7-oxononanoate transaminase (EC 2.6.1.62), encoded by G_WP_020929014__46__1.
- ATP + 7,8-Diaminononanoate + CO2 -> 3 H+ + ADP + Phosphate + Dethiobiotin in the cytoplasm. Dethiobiotin synthase (EC 6.3.3.3), no gene assigned.
- S-Adenosyl-L-methionine + [2Fe-2S] iron-sulfur cluster + Dethiobiotin -> H+ + L-Methionine + 5'-Deoxyadenosine + [2Fe-1S] desulfurated iron-sulfur cluster + Biotin in the cytoplasm. Biotin synthase, encoded by bioB.
- IscS with bound sulfur + [2Fe-1S] desulfurated iron-sulfur cluster + IscU scaffold protein -> IscU with bound [2Fe-2S] cluster + 4 H+ + IscS sulfur acceptor protein in the cytoplasm. ISC [2Fe-2S] regeneration, encoded by G_WP_107315690__46__1 and iscU.
- IscU with bound [2Fe-2S] cluster + 2 IscS with bound sulfur + FADH2 + 2 Fe2+ -> 6 H+ + IscU with two bound [2Fe-2S] clusters + 2 IscS sulfur acceptor protein + FAD in the cytoplasm. ISC [2Fe-2S] Synthesis II, encoded by G_WP_107315690__46__1 and iscU.
- 2 H+ + FADH2 + IscU with two bound [2Fe-2S] clusters -> IscU with bound [4Fe-4S] cluster + FAD in the cytoplasm. ISC [4Fe-4S] Reduction, encoded by iscU.
- 4 H+ + IscU with bound [4Fe-4S] cluster -> IscU scaffold protein + [4Fe-4S] iron-sulfur cluster in the cytoplasm. ISC [4Fe-4S] Transfer, encoded by iscA and iscU.
- 2 H+ + Hydrogen peroxide + 2 [4Fe-4S] iron-sulfur cluster -> 2 Iron (Fe3+) + 2 H2O + 2 [3Fe-4S] damaged iron-sulfur cluster in the cytoplasm. Iron-sulfur cluster damage (peroxide, spontaneous), spontaneous (no gene).
- Fe2+ + [3Fe-4S] damaged iron-sulfur cluster -> [4Fe-4S] iron-sulfur cluster in the cytoplasm. Iron-sulfur cluster repair, no gene assigned.
- 2 H+ + 2 Nitric oxide + 2 [4Fe-4S] iron-sulfur cluster -> Nitrous oxide + 2 Iron (Fe3+) + H2O + 2 [3Fe-4S] damaged iron-sulfur cluster in the cytoplasm. Iron-sulfur cluster damage (nitrous oxide, spontaneous), spontaneous (no gene).
- FADH2 + 2 Iron (Fe3+) -> 2 H+ + 2 Fe2+ + FAD in the cytoplasm. Fe(III) reduction, encoded by I6I48_RS15450.
- Protoporphyrin + Fe2+ -> 2 H+ + Protoheme in the cytoplasm. Ferrochelatase (EC 4.99.1.1), encoded by hemH.
- Farnesyl diphosphate + H2O + Protoheme -> Diphosphate + Heme O in the cytoplasm. Heme O synthase (EC 2.5.1.-), encoded by cyoE.
- 2 IscS with bound sulfur + FADH2 + 2 Fe2+ + IscU scaffold protein -> IscU with bound [2Fe-2S] cluster + 6 H+ + 2 IscS sulfur acceptor protein + FAD in the cytoplasm. ISC [2Fe-2S] Synthesis, encoded by G_WP_107315690__46__1 and iscU.
- IscU with bound [2Fe-2S] cluster + 4 H+ -> [2Fe-2S] iron-sulfur cluster + IscU scaffold protein in the cytoplasm. ISC [2Fe-2S] Transfer, encoded by iscA and iscU.
- Fe2+ + Sirohydrochlorin -> 3 H+ + Siroheme in the cytoplasm. Sirohydrochlorin ferrochelatase (EC 4.99.1.4), encoded by G_WP_024070170__46__1.
- Octanoate (protein bound) + H+ + NAD+ + 2 S-Adenosyl-L-methionine + [4Fe-4S] iron-sulfur cluster -> 2 L-Methionine + 2 5'-Deoxyadenosine + 2 Fe2+ + Lipoate (protein bound) + [2Fe-2S] iron-sulfur cluster + NADH in the cytoplasm. Lipoate synthase, encoded by G_WP_006391921__46__1.
- 5'-Deoxyadenosine + H2O -> 5'-deoxyribose + Adenine in the cytoplasm. 5'-deoxyadenosine nuclosidase, no gene assigned.
- SufSE with bound sulfur + ATP + H2O + [2Fe-1S] desulfurated iron-sulfur cluster + SufBCD scaffold complex -> 5 H+ + SufBCD with bound [2Fe-2S] cluster + ADP + Phosphate + SufSE sulfur acceptor complex in the cytoplasm. SUF [2Fe-2S] regeneration, encoded by G_WP_020926586__46__1.
- 4 H+ + SufBCD with bound [2Fe-2S] cluster -> SufBCD scaffold complex + [2Fe-2S] iron-sulfur cluster in the cytoplasm. SUF [2Fe-2S] Transfer, encoded by iscA.
- L-Cysteine + SufSE sulfur acceptor complex -> SufSE with bound sulfur + L-Alanine in the cytoplasm. SUF Cysteine desulfuration, encoded by I6I48_RS13610.
- IscS with bound sulfur + MoaD Protein with bound AMP + NADH -> NAD+ + MoaD Protein with thiocarboxylate + AMP + IscS sulfur acceptor protein in the cytoplasm. MoaD sulfuration (nadh, assumed), encoded by I6I48_RS30510 and G_WP_107315690__46__1.
- Cyclic pyranopterin monophosphate + Copper + 2 MoaD Protein with thiocarboxylate -> 5 H+ + Molybdopterin + 2 MoaD Protein with carboxylate in the cytoplasm. Molybdopterin synthase, encoded by G_WP_107315892__46__1.
- H+ + ATP + MoaD Protein with carboxylate -> MoaD Protein with bound AMP + Diphosphate in the cytoplasm. Molybdopterin synthase sulfurylase, encoded by G_WP_006389948__46__1.
- H+ + Molybdopterin + ATP -> Adenylated molybdopterin + Diphosphate in the cytoplasm. Molybdopterin adenylyltransferase (EC 2.7.7.75), encoded by G_WP_107316774__46__1.
- 2 H+ + Adenylated molybdopterin + Molybdate -> Copper + H2O + AMP + Molybdenum cofactor in the cytoplasm. Molybdenum cofactor synthase, encoded by G_WP_076471989__46__1.
- Adenylated molybdopterin + Molybdenum cofactor -> Bis-molybdenum cofactor + Copper + AMP in the cytoplasm. Bis-molybdenum cofactor synthase, encoded by G_WP_076471989__46__1.
- H+ + Bis-molybdenum cofactor + GTP -> Bis-molybdopterin mono-guanine dinucleotide + Diphosphate in the cytoplasm. Bis-molybdopterin guanine dinucleotide synthase (single GDP), encoded by (mobB and G_WP_076471987__46__1) or G_WP_076471987__46__1.
- H+ + Bis-molybdopterin mono-guanine dinucleotide + GTP -> Bis-molybdopterin guanine dinucleotide + Diphosphate in the cytoplasm. Bis-molybdopterin guanine dinucleotide synthase, encoded by (mobB and G_WP_076471987__46__1) or G_WP_076471987__46__1.
- H+ + GTP + Molybdenum cofactor -> Molybdopterin guanine dinucleotide + Diphosphate in the cytoplasm. Molybdopterin guanine dinucleotide synthase, encoded by (mobB and G_WP_076471987__46__1) or G_WP_076471987__46__1.
- H+ + CTP + Molybdenum cofactor -> Diphosphate + Molybdopterin cytosine dinucleotide in the cytoplasm. Molybdopterin cytidine dinucleotide synthase, no gene assigned.
- 2 H+ + Adenylated molybdopterin + Tungstate -> Tungsten binding cofactor + Copper + H2O + AMP in the cytoplasm. Tungsten pterin cofactor synthase, encoded by G_WP_076471989__46__1.
- Tungsten binding cofactor + Adenylated molybdopterin -> Tungsten bispterin cofactor + Copper + AMP in the cytoplasm. Tungsten bispterin cofactor synthase, encoded by G_WP_076471989__46__1.
- H+ + Tungsten bispterin cofactor + GTP -> Diphosphate + Tungsten bispterin cofactor mono-guanine dinucleotide in the cytoplasm. Tungsten bispterin guanine dinucleotide synthase (single GDP), encoded by (mobB and G_WP_076471987__46__1) or G_WP_076471987__46__1.
- H+ + Tungsten bispterin cofactor mono-guanine dinucleotide + GTP -> Tungsten bispterin cofactor guanine dinucleotide + Diphosphate in the cytoplasm. Tungsten bispterin guanine dinucleotide synthase, encoded by (mobB and G_WP_076471987__46__1) or G_WP_076471987__46__1.
- NAD+ + O-Phospho-4-hydroxy-L-threonine + 1-deoxy-D-xylulose 5-phosphate -> H+ + Phosphate + Pyridoxine 5'-phosphate + 2 H2O + NADH + CO2 in the cytoplasm. Pyridoxine 5'-phosphate synthase, encoded by G_WP_081322317__46__1 and pdxJ.
- NAD+ + Pyridoxine 5'-phosphate -> Pyridoxal 5'-phosphate + H+ + NADH in the cytoplasm. Pyridoxine 5'-phosphate oxidase (anaerboic, no gene assigned.
- O2 + Pyridoxine 5'-phosphate -> Pyridoxal 5'-phosphate + Hydrogen peroxide in the cytoplasm. Pyridoxine 5'-phosphate oxidase (EC 1.4.3.5), encoded by pdxH.
- Pyridoxine 5'-phosphate + H2O -> Pyridoxine + Phosphate in the cytoplasm. Pyridoxine 5-phosphate phosphatase (EC 3.1.3.74), encoded by I6I48_RS02690.
- Pyridoxine + ATP -> H+ + ADP + Pyridoxine 5'-phosphate in the cytoplasm. Pyridoxine kinase (EC 2.7.1.35), encoded by pdxK.
- H+ + 1-deoxy-D-xylulose 5-phosphate + NADPH -> 2-C-methyl-D-erythritol 4-phosphate + NADP+ in the cytoplasm. 1-deoxy-D-xylulose reductoisomerase (EC 1.1.1.267), encoded by G_WP_054517319__46__1.
- H+ + CTP + 2-C-methyl-D-erythritol 4-phosphate -> 4-(cytidine 5'-diphospho)-2-C-methyl-D-erythritol + Diphosphate in the cytoplasm. 2-C-methyl-D-erythritol 4-phosphate cytidylyltransferase (EC 2.7.7.60), encoded by ispD.
- 4-(cytidine 5'-diphospho)-2-C-methyl-D-erythritol + ATP -> H+ + 2-phospho-4-(cytidine 5'-diphospho)-2-C-methyl-D-erythritol + ADP in the cytoplasm. 4-(cytidine 5'-diphospho)-2-C-methyl-D-erythritol kinase (EC 2.7.1.148), encoded by G_WP_107316115__46__1.
- 2-phospho-4-(cytidine 5'-diphospho)-2-C-methyl-D-erythritol -> 2-C-methyl-D-erythritol 2,4-cyclodiphosphate + CMP in the cytoplasm. 2-C-methyl-D-erythritol 2,4-cyclodiphosphate synthase (EC 4.6.1.12), encoded by ispF.
- 2 Flavodoxin reduced + H+ + 2-C-methyl-D-erythritol 2,4-cyclodiphosphate -> H2O + 2 Flavodoxin semi oxidized + 1-hydroxy-2-methyl-2-(E)-butenyl 4-diphosphate in the cytoplasm. 2C-methyl-D-erythritol 2,4 cyclodiphosphate dehydratase, encoded by ispG.
- H+ + 1-hydroxy-2-methyl-2-(E)-butenyl 4-diphosphate + NADH -> NAD+ + H2O + Dimethylallyl diphosphate in the cytoplasm. 1-hydroxy-2-methyl-2-(E)-butenyl 4-diphosphate reductase (dmpp) (EC 1.17.1.2), encoded by ispH.
- Isopentenyl diphosphate + Dimethylallyl diphosphate -> Geranyl diphosphate + Diphosphate in the cytoplasm. Dimethylallyltranstransferase (EC 2.5.1.1), encoded by I6I48_RS13520 or ispB.
- Geranyl diphosphate + Isopentenyl diphosphate -> Diphosphate + Farnesyl diphosphate in the cytoplasm. Geranyltranstransferase (EC 2.5.1.10), encoded by I6I48_RS13520.
- Farnesyl diphosphate + 8 Isopentenyl diphosphate -> 8 Diphosphate + Undecaprenyl diphosphate in the cytoplasm. Undecaprenyl diphosphate synthase (EC 2.5.1.31), encoded by G_WP_026384626__46__1.
- Farnesyl diphosphate + 5 Isopentenyl diphosphate -> All-trans-Octaprenyl diphosphate + 5 Diphosphate in the cytoplasm. Octaprenyl pyrophosphate synthase (EC 2.5.1.90), encoded by ispB.
- 4-Hydroxybenzoate + All-trans-Octaprenyl diphosphate -> Diphosphate + 3-Octaprenyl-4-hydroxybenzoate in the cytoplasm. Hydroxybenzoate octaprenyltransferase (EC 2.5.1.39), encoded by G_WP_020925851__46__1.
- H+ + 3-Octaprenyl-4-hydroxybenzoate -> 2-Octaprenylphenol + CO2 in the cytoplasm. Octaprenyl-hydroxybenzoate decarboxylase (EC 4.1.1.98), encoded by G_WP_006386630__46__1.
- NAD+ + 2 ATP + 2-Octaprenylphenol + 3 H2O -> 3 H+ + 2 ADP + 2 Phosphate + 2-Octaprenyl-6-hydroxyphenol + NADH in the cytoplasm. 2-Octaprenylphenol hydroxylase (anaerobic), no gene assigned.
- S-Adenosyl-L-methionine + 2-Octaprenyl-6-hydroxyphenol -> H+ + S-Adenosyl-L-homocysteine + 2-Octaprenyl-6-methoxyphenol in the cytoplasm. 2-octaprenyl-6-hydroxyphenol methylase (EC 2.1.1.222), encoded by ubiG.
- H+ + O2 + 2-Octaprenyl-6-methoxyphenol + NADPH -> NADP+ + H2O + 2-Octaprenyl-6-methoxy-1,4-benzoquinol in the cytoplasm. 2-octaprenyl-6-methoxyphenol hydroxylase (NADPH), encoded by G_WP_107315904__46__1.
- S-Adenosyl-L-methionine + 2-Octaprenyl-6-methoxy-1,4-benzoquinol -> H+ + S-Adenosyl-L-homocysteine + 2-Octaprenyl-3-methyl-6-methoxy- 1,4-benzoquinol in the cytoplasm. 2-Octaprenyl-6-methoxy-benzoquinol methylase (EC 2.1.1.201), encoded by G_WP_107316722__46__1.
- H+ + O2 + NADPH + 2-Octaprenyl-3-methyl-6-methoxy- 1,4-benzoquinol -> NADP+ + 2-Octaprenyl-3-methyl-5-hydroxy-6-methoxy-1,4-benzoquinol + H2O in the cytoplasm. 2-Octaprenyl-3-methyl-6-methoxy-1,4-benzoquinol hydroxylase (NADPHl), encoded by G_WP_107316258__46__1.
- S-Adenosyl-L-methionine + 2-Octaprenyl-3-methyl-5-hydroxy-6-methoxy-1,4-benzoquinol -> H+ + Ubiquinol-8 + S-Adenosyl-L-homocysteine in the cytoplasm. 3-Dimethylubiquinonol 3-methyltransferase (EC 2.1.1.64), encoded by ubiG.
- H+ + O2 + 2-Octaprenylphenol + NADPH -> NADP+ + H2O + 2-Octaprenyl-6-hydroxyphenol in the cytoplasm. 2-Octaprenylphenol hydroxylase (NADPH), encoded by G_WP_107316258__46__1.
- H+ + 1-hydroxy-2-methyl-2-(E)-butenyl 4-diphosphate + NADH -> NAD+ + H2O + Isopentenyl diphosphate in the cytoplasm. 1-hydroxy-2-methyl-2-(E)-butenyl 4-diphosphate reductase (ipdp) (EC 1.17.1.2), encoded by ispH.
- 3 H2O + GTP -> 2 H+ + Diphosphate + Formate + 2,5-Diamino-6-(ribosylamino)-4-(3H)-pyrimidinone 5'-phosphate in the cytoplasm. GTP cyclohydrolase II (25drapp) (EC 3.5.4.25), encoded by G_WP_054448295__46__1.
- H+ + H2O + 2,5-Diamino-6-(ribosylamino)-4-(3H)-pyrimidinone 5'-phosphate -> 5-Amino-6-(5'-phosphoribosylamino)uracil + Ammonium in the cytoplasm. Diaminohydroxyphosphoribosylaminopryrimidine deaminase (25drapp) (EC 3.5.4.26), encoded by ribD.
- H+ + 5-Amino-6-(5'-phosphoribosylamino)uracil + NADPH -> NADP+ + 5-Amino-6-(5'-phosphoribitylamino)uracil in the cytoplasm. 5-amino-6-(5-phosphoribosylamino)uracil reductase (EC 1.1.1.193), encoded by ribD.
- H2O + 5-Amino-6-(5'-phosphoribitylamino)uracil -> Phosphate + 4-(1-D-Ribitylamino)-5-aminouracil in the cytoplasm. Pyrimidine phosphatase (EC 3.1.3.104, 3.1.3.-), no gene assigned.
- H+ + NADH + FAD -> FADH2 + NAD+ in the cytoplasm. FAD reductase (EC 1.5.1.37, 1.5.1.36, 1.5.1.45), encoded by I6I48_RS15450.
- 1-deoxy-D-xylulose + ATP -> H+ + ADP + 1-deoxy-D-xylulose 5-phosphate in the cytoplasm. 1-Deoxy-D-xylulose kinase (EC 2.7.1), encoded by G_WP_006386932__46__1.
- H2O + GTP -> H+ + 2-Amino-4-hydroxy-6-(erythro-1,2,3-trihydroxypropyl)dihydropteridine triphosphate + Formate in the cytoplasm. GTP cyclohydrolase I (EC 3.5.4.16), encoded by folE2 or folE2 or folE.
- H2O + 2-Amino-4-hydroxy-6-(erythro-1,2,3-trihydroxypropyl)dihydropteridine triphosphate -> H+ + Dihydroneopterin monophosphate + Diphosphate in the cytoplasm. Dihydroneopterin triphosphate pyrophosphatase (EC 3.6.1.67), encoded by G_WP_107316711__46__1.
- Dihydroneopterin monophosphate + H2O -> Phosphate + Dihydroneopterin in the cytoplasm. Dihydroneopterin monophosphate dephosphorylase (EC 3.6.1.-), no gene assigned.
- Dihydroneopterin <-> Dihydromonapterin in the cytoplasm. Dihydroneopterin epimerase, encoded by G_WP_054439432__46__1.
- Dihydroneopterin <-> 6-hydroxymethyl dihydropterin + Glycolaldehyde in the cytoplasm. Dihydroneopterin aldolase reversible (EC 4.1.2.25), encoded by G_WP_054439432__46__1.
- ATP + 6-hydroxymethyl dihydropterin -> H+ + 6-hydroxymethyl-dihydropterin pyrophosphate + AMP in the cytoplasm. 6-hydroxymethyl-dihydropterin pyrophosphokinase (EC 2.7.6.3), encoded by G_WP_049055673__46__1.
- 6-hydroxymethyl-dihydropterin pyrophosphate + 4-Aminobenzoate -> Diphosphate + Dihydropteroate in the cytoplasm. Dihydropteroate synthase (EC 2.5.1.15), encoded by folP.
- ATP + L-Glutamate + Dihydropteroate -> H+ + ADP + Phosphate + 7,8-Dihydrofolate in the cytoplasm. Dihydrofolate synthase (EC 6.3.2.12, 6.3.2.17), encoded by G_WP_020927368__46__1.
- H+ + NADPH + 7,8-Dihydrofolate <-> 5,6,7,8-Tetrahydrofolate + NADP+ in the cytoplasm. Dihydrofolate reductase (EC 1.5.1.3), encoded by I6I48_RS00365.
- H2O + 2-Amino-4-hydroxy-6-(erythro-1,2,3-trihydroxypropyl)dihydropteridine triphosphate -> H+ + Inorganic triphosphate + 6-carboxy-5,6,7,8-tetrahydropterin + Acetaldehyde in the cytoplasm. 6-carboxy-5,6,7,8-tetrahydropterin synthase (EC 4.1.2.50), encoded by G_WP_006387236__46__1.
- H+ + ATP + Cobinamide <-> Inorganic triphosphate + Adenosyl cobinamide in the cytoplasm. Cobinamide adenyltransferase (EC 2.5.1.17), encoded by G_WP_054485570__46__1.
- ATP + Adenosyl cobinamide -> H+ + ADP + Adenosyl cobinamide phosphate in the cytoplasm. Adenosyl cobinamide kinase (EC 2.7.1.156), encoded by G_WP_020925836__46__1.
- H+ + Cob(I)alamin + ATP <-> Adenosylcobalamin + Inorganic triphosphate in the cytoplasm. Cob(I)alamin adenosyltransferase (EC 2.5.1.17), encoded by G_WP_054485570__46__1.
- NAD+ + D-Erythrose 4-phosphate + H2O <-> 2 H+ + NADH + 4-Phospho-D-erythronate in the cytoplasm. Erythrose 4-phosphate dehydrogenase (EC 1.2.1.72), encoded by gap.
- NAD+ + 4-Phospho-D-erythronate <-> H+ + 2-Oxo-3-hydroxy-4-phosphobutanoate + NADH in the cytoplasm. Erythronate 4-phosphate (4per) dehydrogenase (EC 1.1.1.290), encoded by G_WP_107316861__46__1 or I6I48_RS06080 or G_WP_107316243__46__1 or G_WP_020925383__46__1 or G_WP_054485486__46__1 or I6I48_RS17105 or I6I48_RS20095 or G_WP_107315628__46__1 or G_WP_006384017__46__1 or G_WP_232066913__46__1.
- 2-Oxo-3-hydroxy-4-phosphobutanoate + L-Glutamate <-> 2-Oxoglutarate + O-Phospho-4-hydroxy-L-threonine in the cytoplasm. O-Phospho-4-hydroxy-L-threonine:2-oxoglutarate aminotransferase (EC 2.6.1.52), encoded by serC.
- 4 H+ + SufBCD with bound [4Fe-4S] cluster -> SufBCD scaffold complex + [4Fe-4S] iron-sulfur cluster in the cytoplasm. SUF [4Fe-4S] Transfer, encoded by iscA.
- ATP + 4-Hydroxy-L-threonine -> H+ + ADP + O-Phospho-4-hydroxy-L-threonine in the cytoplasm. 4-Hydroxy-L-threonine kinase (EC 2.7.1), no gene assigned.
- NAD+ + 5-amino-1-(5-phospho-D-ribosyl)imidazole + H2O -> 3 H+ + 4-Amino-2-methyl-5-phosphomethylpyrimidine + NADH + 2 Formate in the cytoplasm. 4-amino-2-methyl-5-phosphomethylpyrimidine synthetase, encoded by thiC.
- Chorismate -> 4-Hydroxybenzoate + Pyruvate in the cytoplasm. Chorismate pyruvate lyase (EC 4.1.3.40), encoded by G_WP_054505632__46__1.
- ATP + GDP -> H+ + Guanosine 3',5'-bis(diphosphate) + AMP in the cytoplasm. GDP diphosphokinase (EC 2.7.6.5), encoded by G_WP_020924709__46__1.
- H2O + Guanosine 3',5'-bis(diphosphate) -> GDP + Diphosphate in the cytoplasm. Guanosine-3',5'-bis(diphosphate) 3'-diphosphatase (EC 3.1.7.2), encoded by G_WP_006388210__46__1.
- ATP + GTP -> H+ + Guanosine 3'-diphosphate 5'-triphosphate + AMP in the cytoplasm. GTP diphosphokinase (EC 2.7.6.5), encoded by G_WP_020924709__46__1.
- Guanosine 3'-diphosphate 5'-triphosphate + H2O -> H+ + Phosphate + Guanosine 3',5'-bis(diphosphate) in the cytoplasm. Guanosine-5'-triphosphate,3'-diphosphate diphosphatase (EC 3.6.1.40, 3.6.1.11), encoded by ppx or ppx.
- Guanosine 3'-diphosphate 5'-triphosphate + H2O -> Diphosphate + GTP in the cytoplasm. Guanosine 3'-diphosphate 5'-triphosphate 3'-diphosphatase (EC 3.1.7.2), encoded by G_WP_006388210__46__1.
- ATP + Lipoate -> Diphosphate + Lipoyl-AMP in the cytoplasm. Lipoate-ATP adenylate transferase (EC 6.3.1.20, 2.7.7.63), encoded by I6I48_RS18745.
- ATP + Thiamin -> H+ + ADP + Thiamin monophosphate in the cytoplasm. Thiamine kinase (EC 2.7.1.89), encoded by G_WP_411674906__46__1 or G_WP_026382094__46__1.
- H+ + L-Aspartate -> Beta-Alanine + CO2 in the cytoplasm. Aspartate 1-decarboxylase (EC 4.1.1.15, 4.1.1.11), encoded by panD.
- Beta-Alanine + ATP + (R)-Pantoate -> H+ + (R)-Pantothenate + Diphosphate + AMP in the cytoplasm. Pantothenate synthase (EC 6.3.2.1), encoded by G_WP_006386937__46__1.
- (R)-Pantothenate + ATP -> H+ + ADP + D-4'-Phosphopantothenate in the cytoplasm. Pantothenate kinase (EC 2.7.1.33), encoded by G_WP_054440691__46__1.
- CTP + L-Cysteine + D-4'-Phosphopantothenate -> H+ + Diphosphate + CMP + N-((R)-4-Phosphopantothenoyl)-L-cysteine in the cytoplasm. Phosphopantothenate-cysteine ligase (EC 6.3.2.5), encoded by G_WP_070783379__46__1.
- H+ + N-((R)-4-Phosphopantothenoyl)-L-cysteine -> Pantetheine 4'-phosphate + CO2 in the cytoplasm. Phosphopantothenoylcysteine decarboxylase (EC 4.1.1.36), encoded by G_WP_070783379__46__1.
- H+ + Pantetheine 4'-phosphate + ATP -> Diphosphate + Dephospho-CoA in the cytoplasm. Pantetheine-phosphate adenylyltransferase (EC 2.7.7.3), encoded by coaD.
- ATP + Dephospho-CoA -> H+ + ADP + CoA in the cytoplasm. Dephospho-CoA kinase (EC 2.7.1.24), encoded by coaE.
- Chorismate + L-Glutamine -> L-Glutamate + 4-amino-4-deoxychorismate in the cytoplasm. 4-amino-4-deoxychorismate synthase (EC 2.6.1.85), encoded by I6I48_RS06040 and (G_WP_107315893__46__1 or G_WP_107315893__46__1).
- 4-amino-4-deoxychorismate -> H+ + Pyruvate + 4-Aminobenzoate in the cytoplasm. 4-aminobenzoate synthase (EC 4.1.3.38), encoded by I6I48_RS09390.
- H2O + 4-aminobenzoyl-glutamate <-> L-Glutamate + 4-Aminobenzoate in the cytoplasm. P-aminobenzoyl-glutamate hydrolase, encoded by G_WP_107315991__46__1.
- L-Cysteine + ATP + L-Glutamate -> H+ + ADP + Phosphate + Gamma-L-Glutamyl-L-cysteine in the cytoplasm. Gamma-glutamylcysteine synthetase (EC 6.3.2.2), encoded by gshA.
- ATP + Glycine + Gamma-L-Glutamyl-L-cysteine -> H+ + Reduced glutathione + ADP + Phosphate in the cytoplasm. Glutathione synthetase (EC 6.3.2.3), encoded by gshB.
- ATP + L-Glutamate + TRNA (Glu) -> L-Glutamyl-tRNA(Glu) + Diphosphate + AMP in the cytoplasm. Glutamyl-tRNA synthetase (EC 6.1.1.17, 6.1.1.24), encoded by G_WP_054498279__46__1.
- H+ + L-Glutamyl-tRNA(Glu) + NADPH -> L-Glutamate 1-semialdehyde + NADP+ + TRNA (Glu) in the cytoplasm. Glutamyl-tRNA reductase (EC 1.2.1.70), encoded by G_WP_006391699__46__1.
- L-Glutamate 1-semialdehyde <-> 5-Amino-4-oxopentanoate in the cytoplasm. Glutamate-1-semialdehyde aminotransferase (EC 5.4.3.8), encoded by hemL.
- 2 5-Amino-4-oxopentanoate -> H+ + 2 H2O + Porphobilinogen in the cytoplasm. Porphobilinogen synthase (EC 4.2.1.24), encoded by hemB.
- H2O + 4 Porphobilinogen -> 4 Ammonium + Hydroxymethylbilane in the cytoplasm. Hydroxymethylbilane synthase (EC 2.5.1.61, 4.3.1.8), encoded by G_WP_006388413__46__1.
- Hydroxymethylbilane -> Uroporphyrinogen III + H2O in the cytoplasm. Uroporphyrinogen-III synthase (EC 4.2.1.75), encoded by G_WP_107315998__46__1.
- 2 S-Adenosyl-L-methionine + Uroporphyrinogen III -> H+ + Dihydrosirohydrochlorin + 2 S-Adenosyl-L-homocysteine in the cytoplasm. Uroporphyrinogen methyltransferase (EC 2.1.1.107), encoded by G_WP_024070170__46__1 or G_WP_054471214__46__1.
- NAD+ + Dihydrosirohydrochlorin -> H+ + Sirohydrochlorin + NADH in the cytoplasm. Sirohydrochlorin dehydrogenase (NAD) (EC 1.3.1.76), encoded by G_WP_024070170__46__1.
- 4 H+ + Uroporphyrinogen III -> Coproporphyrinogen III + 4 CO2 in the cytoplasm. Uroporphyrinogen decarboxylase (uroporphyrinogen III) (EC 4.1.1.37), encoded by hemE.
- 2 S-Adenosyl-L-methionine + Coproporphyrinogen III -> 2 L-Methionine + 2 5'-Deoxyadenosine + Protoporphyrinogen IX + 2 CO2 in the cytoplasm. Oxygen Independent coproporphyrinogen-III oxidase (EC 1.3.98.3, 1.3.99.22), encoded by G_WP_192888248__46__1.
- 1.5 O2 + Protoporphyrinogen IX -> Protoporphyrin + 3 H2O in the cytoplasm. Protoporphyrinogen oxidase (aerobic) (EC 1.3.3.4), encoded by hpnE.
- 3 Fumarate + Protoporphyrinogen IX -> Protoporphyrin + 3 Succinate in the cytoplasm. Protoporphyrinogen oxidase (anaerobic) (EC 1.3.3.4), no gene assigned.
- 2 H+ + O2 + Coproporphyrinogen III -> 2 H2O + Protoporphyrinogen IX + 2 CO2 in the cytoplasm. Coproporphyrinogen oxidase (O2 required) (EC 1.3.3.3), encoded by hemF.
- NAD+ + H2O -> 2 H+ + NMN + AMP in the cytoplasm. NAD diphosphatase (EC 3.6.1.22, 3.6.1.9), encoded by ligA.
- H2O + NMN -> Ammonium + Nicotinate D-ribonucleotide in the cytoplasm. Nicotinamide-nucleotide amidase (EC 3.5.1.42), encoded by G_WP_006384469__46__1 or I6I48_RS32185.
- H2O + Reduced glutathione -> Cys Gly + L-Glutamate in the periplasm. Glutathione hydralase (periplasmic) (EC 3.4.19.13), encoded by G_WP_107315884__46__1.
- H2O + GTP -> Cyclic pyranopterin monophosphate + Diphosphate in the cytoplasm. Cyclic pyranopterin monophosphate synthase (EC 4.1.99.18), encoded by G_WP_233436920__46__1 and G_WP_049075645__46__1.
- L-Tyrosine + S-Adenosyl-L-methionine + NADPH -> H+ + P-Cresol + L-Methionine + 5'-Deoxyadenosine + NADP+ + Dehydroglycine in the cytoplasm. Tyrosine lyase (EC 4.1.99.19), encoded by G_WP_020925370__46__1.
- S-Adenosyl-L-methionine + 2-Demethylmenaquinol 8 -> H+ + S-Adenosyl-L-homocysteine + Menaquinol 8 in the cytoplasm. S-adenosylmethione:2-demthylmenaquinole methyltransferase (menaquinone 8) (EC 2.1.1.163), encoded by G_WP_107316722__46__1.
- H+ + NADPH + FAD -> FADH2 + NADP+ in the cytoplasm. FAD reductase (EC 1.5.1.45, 1.5.1.30), encoded by G_WP_024070122__46__1.
- Apoprotein + CoA -> H+ + Adenosine 3',5'-bisphosphate + Acyl carrier protein in the cytoplasm. Acyl-carrier protein synthase (EC 2.7.8.7), encoded by acpS.
- Ammonium + ATP + Deamino-NAD+ -> H+ + NAD+ + Diphosphate + AMP in the cytoplasm. NAD synthase (nh3) (EC 6.3.5.1, 6.3.1.5), encoded by G_WP_107316559__46__1.
- H+ + Octanoyl-ACP (n-C8:0ACP) -> Octanoate (protein bound) + Acyl carrier protein in the cytoplasm. Lipoyl(octanoyl) transferase, encoded by lipB.
- Ammonium + ATP + 7-deaza-7-carboxyguanine -> 7-cyano-7-carbaguanine + H+ + ADP + Phosphate + H2O in the cytoplasm. 7-cyano-7-carbaguanine synthase (EC 6.3.4.20), encoded by G_WP_107316030__46__1.
- 7-cyano-7-carbaguanine + 3 H+ + 2 NADPH -> 7-aminomethyl-7-deazaguanine + 2 NADP+ in the cytoplasm. 7-cyano-7-deazaguanine reductase (EC 1.7.1.13), encoded by G_WP_054444445__46__1.
- NADP+ + H2O -> NAD+ + Phosphate in the cytoplasm. NADP phosphatase (EC 3.1.3.2, 3.1.3.-, 3.1.3.1), encoded by G_WP_107316416__46__1.
- ATP + 4-Methyl-5-(2-hydroxyethyl)-thiazole -> H+ + ADP + 4-Methyl-5-(2-phosphoethyl)-thiazole in the cytoplasm. Hydroxyethylthiazole kinase (EC 2.7.1.50), encoded by thiM.
- 3-Methyl-2-oxobutanoate + 5,10-Methylenetetrahydrofolate + H2O -> 5,6,7,8-Tetrahydrofolate + 2-Dehydropantoate in the cytoplasm. 3-methyl-2-oxobutanoate hydroxymethyltransferase (EC 2.1.2.11), encoded by G_WP_006387246__46__1.
- H+ + 2-Dehydropantoate + NADPH -> NADP+ + (R)-Pantoate in the cytoplasm. 2-dehydropantoate 2-reductase (EC 1.1.1.169), encoded by G_WP_107316870__46__1.
- H+ + NADH + D-biotin d-sulfoxide -> NAD+ + H2O + Biotin in the cytoplasm. Biotin sulfoxide reductase, encoded by G_WP_107316513__46__1.
- NAD+ + H2O -> H+ + ADPribose + Nicotinamide in the cytoplasm. NAD nucleosidase (EC 3.5.1.-, 3.2.2.5, 3.2.2.6), encoded by G_WP_076467307__46__1.
- Nicotinamide + H2O -> Ammonium + Nicotinate in the cytoplasm. Nicotinamidase (EC 3.5.1.19), encoded by I6I48_RS03545.
- ATP + H2O + 5-Phospho-alpha-D-ribose 1-diphosphate + Nicotinate -> ADP + Phosphate + Diphosphate + Nicotinate D-ribonucleotide in the cytoplasm. Nicotinic acid mononucleotide pyrophosphorylase (EC 6.3.4.21), encoded by pncB.
- 2-succinyl-5-enolpyruvyl-6-hydroxy-3-cyclohexene-1-carboxylate -> 2-Succinyl-6-hydroxy-2,4-cyclohexadiene-1-carboxylate + Pyruvate in the cytoplasm. 2-succinyl-6-hydroxy-2,4-cyclohexadiene 1-carboxylate synthase (EC 4.2.99.20), encoded by G_WP_107316877__46__1.
- 2-Succinyl-6-hydroxy-2,4-cyclohexadiene-1-carboxylate -> O-Succinylbenzoate + H2O in the cytoplasm. O-succinylbenzoate-CoA synthase (EC 4.2.1.113), encoded by G_WP_006385347__46__1.
- H+ + NADPH + D-biotin d-sulfoxide -> NADP+ + H2O + Biotin in the cytoplasm. Biotin sulfoxide reductase (EC 1.-.-.-), encoded by G_WP_024070322__46__1.
- L-Aspartate + Ubiquinone-8 -> H+ + Ubiquinol-8 + Iminoaspartate in the cytoplasm. L-aspartate oxidase, encoded by G_WP_107316289__46__1 or G_WP_107316289__46__1.
- Dihydroxyacetone phosphate + Iminoaspartate -> Quinolinate + Phosphate + 2 H2O in the cytoplasm. Quinolinate synthase (EC 2.5.1.72), encoded by G_WP_107316288__46__1.
- 2 H+ + Quinolinate + 5-Phospho-alpha-D-ribose 1-diphosphate -> Diphosphate + Nicotinate D-ribonucleotide + CO2 in the cytoplasm. Nicotinate-nucleotide diphosphorylase (carboxylating) (EC 2.4.2.19), encoded by nadC.
- L-Aspartate + Fumarate -> H+ + Iminoaspartate + Succinate in the cytoplasm. L-aspartate oxidase (EC 1.5.99), encoded by G_WP_107316289__46__1 or G_WP_107316289__46__1.
- L-Aspartate + O2 -> H+ + Hydrogen peroxide + Iminoaspartate in the cytoplasm. L-aspartate oxidase (EC 1.4.3.16), encoded by G_WP_107316289__46__1 or G_WP_107316289__46__1.
- H+ + L-Serine + ATP <-> Diphosphate + L-seryl-AMP in the cytoplasm. (L-seryl)adenylate synthase, encoded by G_WP_233436945__46__1.
- H+ + O-Succinylbenzoyl-CoA -> H2O + 1,4-dihydroxy-2-napthoyl-CoA in the cytoplasm. 1,4-dihydroxy-2-napthoyl-CoA synthase, encoded by G_WP_107316490__46__1.
- H2O + 1,4-dihydroxy-2-napthoyl-CoA -> H+ + 1,4-Dihydroxy-2-naphthoate + CoA in the cytoplasm. 1,4-dihydroxy-2-napthoyl-CoA thioesterase, encoded by G_WP_006388743__46__1.
- S-Adenosyl-L-methionine + Malonyl CoA -> Malonyl-CoA methyl ester + S-Adenosyl-L-homocysteine in the cytoplasm. Malonyl-CoA methyltransferase, no gene assigned.
- H+ + Malonyl-CoA methyl ester + Malonyl-[acyl-carrier protein] -> 3-Oxo-glutaryl-[acyl-carrier protein] methyl ester + CoA + CO2 in the cytoplasm. 3-Oxo-glutaryl-[ACP] methyl ester synthase, encoded by I6I48_RS11625.
- H+ + 3-Oxo-glutaryl-[acyl-carrier protein] methyl ester + NADPH -> 3-Hydroxyglutaryl-[acyl-carrier protein] methyl ester + NADP+ in the cytoplasm. 3-Oxo-glutaryl-[ACP] methyl ester reductase, encoded by fabG.
- 3-Hydroxyglutaryl-[acyl-carrier protein] methyl ester -> Enoylglutaryl-[acyl-carrier protein] methyl ester + H2O in the cytoplasm. 3-Oxo-glutaryl-[ACP] methyl ester dehydratase (EC 4.2.1.59), encoded by G_WP_026383852__46__1 or fabZ.
- H+ + Enoylglutaryl-[acyl-carrier protein] methyl ester + NADPH -> Glutaryl-[acyl-carrier protein] methyl ester + NADP+ in the cytoplasm. Enoylglutaryl-[ACP] methyl ester reductase (EC 1.3.1.10), encoded by fabI.
- H+ + Glutaryl-[acyl-carrier protein] methyl ester + Malonyl-[acyl-carrier protein] -> 3-Oxo-pimeloyl-[acyl-carrier protein] methyl ester + CO2 + Acyl carrier protein in the cytoplasm. 3-Oxo-pimeloyl-[ACP] methyl ester synthase, encoded by G_WP_020924694__46__1.
- H+ + 3-Oxo-pimeloyl-[acyl-carrier protein] methyl ester + NADPH -> 3-Hydroxypimeloyl-[acyl-carrier protein] methyl ester + NADP+ in the cytoplasm. 3-Oxo-pimeloyl-[ACP] methyl ester reductase, encoded by fabG.
- 3-Hydroxypimeloyl-[acyl-carrier protein] methyl ester -> Enoylpimeloyl-[acyl-carrier protein] methyl ester + H2O in the cytoplasm. 3-Oxo-pimeloyl-[ACP] methyl ester dehydratase (EC 4.2.1.59), encoded by G_WP_026383852__46__1 or fabZ.
- H+ + Enoylpimeloyl-[acyl-carrier protein] methyl ester + NADPH -> Pimeloyl-[acyl-carrier protein] methyl ester + NADP+ in the cytoplasm. Enoylpimeloyl-[ACP] methyl ester reductase (EC 1.3.1.10), encoded by fabI.
- Pimeloyl-[acyl-carrier protein] methyl ester + H2O -> Pimeloyl-[acyl-carrier protein] + Methanol in the cytoplasm. Pimeloyl-[ACP] methyl ester esterase (EC 3.1.1.85), encoded by G_WP_107316365__46__1.

Genes: I6I48_RS04285, ltaE, glyA, G_WP_054448295__46__1, ribB, I6I48_RS24930, gorA, G_WP_026382704__46__1, ribH, I6I48_RS13520, ispB, G_WP_026384626__46__1, G_WP_020925371__46__1, G_WP_411674906__46__1, I6I48_RS10440, G_WP_107316700__46__1, G_WP_006388975__46__1, G_WP_049054241__46__1, cyoE, G_WP_006388365__46__1, nadC, ubiG, G_WP_107315893__46__1, coaD, I6I48_RS15450, hemH, G_WP_020925851__46__1, G_WP_054440691__46__1, coaE, ispH, G_WP_006384469__46__1, I6I48_RS32185, gshA, G_WP_006386932__46__1, hemB, folE2, folE, G_WP_107316168__46__1, G_WP_107316711__46__1, G_WP_006388413__46__1, gap, gshB, G_WP_192888248__46__1, hpnE, G_WP_006386937__46__1, G_WP_107316268__46__1, G_WP_107316861__46__1, I6I48_RS06080, G_WP_107316243__46__1, G_WP_020925383__46__1, G_WP_054485486__46__1, I6I48_RS17105, I6I48_RS20095, G_WP_107315628__46__1, G_WP_006384017__46__1, G_WP_232066913__46__1, fghA, I6I48_RS11625, fabG, G_WP_020924694__46__1, G_WP_107316774__46__1, G_WP_026383852__46__1, fabZ, G_WP_107315690__46__1, iscA, G_WP_054439432__46__1, G_WP_006389948__46__1, G_WP_006388743__46__1, G_WP_107316258__46__1, G_WP_081322317__46__1, pdxJ, thiC, I6I48_RS00365, I6I48_RS09390, G_WP_008164710__46__1, iscU, G_WP_006391699__46__1, pdxH, G_WP_020929014__46__1, G_WP_024070170__46__1, G_WP_054471214__46__1, ispD, G_WP_076471989__46__1, I6I48_RS30510, G_WP_054505632__46__1, fabI, G_WP_020924709__46__1, G_WP_192888245__46__1, I6I48_RS18745, bioB, G_WP_020927368__46__1, ispG, G_WP_107316870__46__1, hemF, ppx, G_WP_026382094__46__1, panD, I6I48_RS06040, ispF, serC, G_WP_054498279__46__1, ribD, hemE, thiE, ligA, G_WP_107315892__46__1, G_WP_107315884__46__1, G_WP_020926586__46__1, G_WP_006388210__46__1, I6I48_RS02690, G_WP_233436920__46__1, G_WP_049075645__46__1, G_WP_070783379__46__1, G_WP_006386630__46__1, G_WP_020925370__46__1, G_WP_107316722__46__1, G_WP_024070122__46__1, pncB, G_WP_020925836__46__1, acpS, I6I48_RS03545, hemL, G_WP_107316559__46__1, G_WP_054444445__46__1, G_WP_054517319__46__1, I6I48_RS13610, G_WP_006387236__46__1, lipB, G_WP_006391921__46__1, G_WP_107316030__46__1, folP, G_WP_107316127__46__1, G_WP_107315991__46__1, G_WP_107316416__46__1, G_WP_107316115__46__1, thiM, G_WP_006387246__46__1, I6I48_RS17425, G_WP_107315998__46__1, G_WP_107316513__46__1, G_WP_054485570__46__1, G_WP_107315904__46__1, mobB, G_WP_076471987__46__1, pdxK, G_WP_076467307__46__1, G_WP_107316877__46__1, G_WP_049055673__46__1, G_WP_107316365__46__1, G_WP_024070322__46__1, G_WP_006385347__46__1, G_WP_107316288__46__1, G_WP_107316289__46__1, G_WP_233436945__46__1, G_WP_107316490__46__1

Subsystem: Cofactor and Prosthetic Group Biosynthesis